Others in Salmonella enterica subsp enterica serovar Agona str 10 A 05
Subsystem of AGORA2 Salmonella enterica subsp enterica serovar Agona str 10 A 05, a genome-scale metabolic model of Salmonella enterica subsp enterica serovar Agona str 10 A 05, version 2.01. It holds 7 reactions and 10 genes.

1. Carnityl-CoA dehydratse, EC 4.2.1.149
   L-Carnitinyl-CoA ⇌ crotonobetainyl-CoA + H2O  (cytosol)
   Genes: SA10_RS11270 or WP_000004376.1

2. 2,3-dihydroxybenzoate adenylate synthase, EC 2.7.7.58
   2,3-Dihydroxybenzoate + ATP + H+ → (2,3-Dihydroxybenzoyl)adenylate + Diphosphate  (cytosol)
   Genes: SA10_RS09945

3. Protein arginine iminohydrolase
   L-Arginyl-Protein + H2O + H+ ⇌ Ammonium + Protein L-citrulline  (cytosol)
   Genes: SA10_RS10290

4. NADPH protein-disulfide oxidoreductase
   NADP+ + Protein dithiol ⇌ H+ + NADPH + Protein disulfide  (cytosol)
   Genes: SA10_RS12625

5. Tricarballylate oxidase
   Ubiquinone-8 + Tricarballylate → cis-Aconitate + Ubiquinol-8  (cytosol)
   Genes: SA10_RS18705 and SA10_RS18700

6. triphosphoribosyl-dephospho-CoA synthase
   ATP + Dephospho-CoA + H+ ⇌ Adenine + 2-(5-triphosphoribosyl)-3-dephospho-CoA  (cytosol)
   Genes: WP_000706208.1 or SA10_RS19165

7. Peptide-methionine thioredoxin-disulfide S-oxidoreductase
   H2O + Peptide-L-methionine + Oxidized thioredoxin ⇌ Peptide-L-methionine (R)-S-oxide + Reduced thioredoxin  (cytosol)
   Genes: SA10_RS20365